guanosine nucleotides degradation II in an organism or community that the file does not name
Subsystem of output_pathwaytools_LF82 (PaulineGHG/aucomana), a genome-scale metabolic model of an organism or community that the file does not name. It holds 3 reactions and 6 genes.

1. Guanine deaminase
   H+ + H2O + guanine -> ammonium + xanthine  (cytosol)
   Genes: LF82_0956

2. Xanthine dehydrogenase
   xanthine + H2O + NAD+ <-> urate + NADH + H+  (cytosol)
   Genes: (LF82_2443) or (LF82_2445) or (LF82_2444)

3. 5'-nucleotidase yfbR
   GMP + H2O -> guanosine + phosphate  (cytosol)
   Genes: (LF82_3053) or (LF82_3495)

Genes: LF82_0956, LF82_3053, LF82_3495, LF82_2443, LF82_2445, LF82_2444